One subsystem of Gut microbiome atlas model msp_0265, a genome-scale metabolic model of Faecalibacterium prausnitzii 7 (metagenomic species pangenome msp_0265): 5 reactions.
The model file names no subsystems; reactions are grouped by the subsystem or pathway that their identifiers have in BiGG, VMH, KEGG or MetaCyc, so a group may be only a fragment of its pathway.

1. ATP:pyridoxal 5'-phosphotransferase, EC 2.7.1.35
   ATP + Pyridoxal -> ADP + Pyridoxal phosphate  (cytosol)

2. ATP:pyridoxal 5'-phosphotransferase, EC 2.7.1.35
   ATP + Pyridoxol -> ADP + Pyridoxine phosphate  (cytosol)

3. ATP:pyridoxal 5'-phosphotransferase, EC 2.7.1.35
   ATP + PM -> ADP + Pyridoxamine phosphate  (cytosol)

4. O-Phospho-4-hydroxy-L-threonine:2-oxoglutarate aminotransferase, EC 2.6.1.52
   2-Oxoglutarate + 4-(Phosphonooxy)-threonine <-> L-Glutamate + 2-Oxo-3-hydroxy-4-phosphobutanoate  (cytosol)

5. O-Phospho-4-hydroxy-L-threonine phospho-lyase (adding water), EC 4.2.3.1
   H2O + 4-(Phosphonooxy)-threonine -> Phosphate + H+ + 4-Hydroxy-L-threonine  (cytosol)

Subsystem: Vitamin B6 metabolism